One subsystem of AGORA2 Bacteroides vulgatus ERR2230079, a genome-scale metabolic model of Bacteroides vulgatus ERR2230079, version 2.01: 14 reactions and 15 genes.

reaction | equation | compartment | EC | gene rule | PMID
acetate kinase | Acetate + ATP <=> Acetyl phosphate + ADP | cytosol | 2.7.2.1 | ERR2230079.contigs.RAST.CDS.2287 | -
phosphotransacetylase | Acetyl-CoA + hydrogenphosphate <=> Acetyl phosphate + Coenzyme A | cytosol | 2.3.1.8 | ERR2230079.contigs.RAST.CDS.2288 | -
alcohol dehydrogenase (glycerol) | D-Glyceraldehyde + proton + Nicotinamide adenine dinucleotide - reduced <=> Glycerol + Nicotinamide adenine dinucleotide | cytosol | 1.1.1.1 | ERR2230079.contigs.RAST.CDS.3756 | -
alcohol dehydrogenase (butanol) | butanol + Nicotinamide adenine dinucleotide <=> Butanal + proton + Nicotinamide adenine dinucleotide - reduced | cytosol | 1.1.1.- | unknown gene and ERR2230079.contigs.RAST.CDS.2778 | -
D-Lactate dehydrogenase irreversible | 2 Ferricytochrome c + D-lactate => 2 Ferrocytochrome C + 2 proton + Pyruvate | cytosol | 1.1.2.4, 1.1.2.5 | ERR2230079.contigs.RAST.CDS.1124 | -
D-Lactate Dehydrogenase | D-lactate + Nicotinamide adenine dinucleotide <=> proton + Nicotinamide adenine dinucleotide - reduced + Pyruvate | cytosol | 1.1.1.28 | ERR2230079.contigs.RAST.CDS.1124 | -
pyruvate formate lyase | Coenzyme A + Pyruvate => Acetyl-CoA + Formate | cytosol | 2.3.1.54 | (ERR2230079.contigs.RAST.CDS.616 or ERR2230079.contigs.RAST.CDS.2118) or (ERR2230079.contigs.RAST.CDS.2117 or ERR2230079.contigs.RAST.CDS.615) | -
Acetyl-CoA:carbon-dioxide ligase (ADP-forming) | Acetyl-CoA + Carboxybiotin-carboxyl-carrier protein => Holocarboxylase (biotin covalent bound to Lys residue of apoC) + Malonyl-CoA | cytosol | 6.4.1.2 | ERR2230079.contigs.RAST.CDS.4157 and ERR2230079.contigs.RAST.CDS.4157 | -
Pyruvate-flavodoxin oxidoreductase (EC 1.2.7.-) | Acetyl-CoA + Carbon dioxide + Reduced ferredoxin <=> Coenzyme A + Oxidized ferredoxin + proton + Pyruvate | cytosol | 1.2.7.1 | ERR2230079.contigs.RAST.CDS.1055 | -
Lactaldehyde Dehydrogenase | Water + (S)-lactaldehyde + Nicotinamide adenine dinucleotide => 2 proton + L-lactate + Nicotinamide adenine dinucleotide - reduced | cytosol | 1.2.1.22 | ERR2230079.contigs.RAST.CDS.3616 | -
D-lactate dehydrogenase | D-lactate + Ubiquinone-8 => Pyruvate + Ubiquinol-8 | cytosol | 1.1.2.4 | ERR2230079.contigs.RAST.CDS.1124 | -
Malic Enzyme (NADP) | L-malate + Nicotinamide adenine dinucleotide phosphate => Carbon dioxide + Nicotinamide adenine dinucleotide phosphate - reduced + Pyruvate | cytosol | 1.1.1.40 | ERR2230079.contigs.RAST.CDS.1172 | -
Methylglyoxal Synthase | Dihydroxyacetone phosphate => methylglyoxal + hydrogenphosphate | cytosol | 4.2.3.3 | ERR2230079.contigs.RAST.CDS.4032 | -
Lactoylglutathione Lyase | Reduced glutathione + methylglyoxal => (R)-S-lactoylglutathionate(1-) | cytosol | 4.4.1.5 | ERR2230079.contigs.RAST.CDS.1465 | -

Subsystem: Pyruvate metabolism